Pseudomonas putida KT2440 (brsynth/rptools): seed:Arginine and Ornithine Degradation/Arginine to Ornithine
Organism: Pseudomonas putida KT2440
12 reactions and 16 genes.

1. R59690FF8, EC 3.5.3.6
   H2O + L-arginine -> NH4(+) + L-citrulline  (cytoplasm)
   Genes: ARCA_PSEPK

2. R70ADAFAA, EC 2.1.3.3
   carbamoyl phosphate + L-ornithine <-> H(+) + L-citrulline + phosphate  (cytoplasm)
   Genes: OTCC_PSEPK or OTC_PSEPK

3. R65B6F499, EC 1.2.1.88, 1.5.1.12
   1-pyrroline-5-carboxylate + 2 H2O + NAD(+) -> H(+) + NADH + L-glutamate  (cytoplasm)
   Genes: Q88D80_PSEPK

4. R99B31807, EC 4.1.1.19
   H(+) + L-arginine -> CO2 + agmatine  (cytoplasm)
   Genes: SPEA_PSEPK

5. R4938DB0B, EC 3.5.3.11
   H2O + agmatine -> urea + putrescine  (cytoplasm)
   Genes: Q88KU3_PSEPK

6. RA760988D, EC 4.1.1.17
   H(+) + L-ornithine -> putrescine + CO2  (cytoplasm)
   Genes: Q88PI6_PSEPK

7. RDA15934D, EC 4.3.1.12
   L-ornithine -> L-proline + NH4(+)  (cytoplasm)
   Genes: Q88EM3_PSEPK or Q88H32_PSEPK or Q88I12_PSEPK

8. RDD32633E, EC 2.3.1.109
   L-arginine + succinyl-CoA -> H(+) + CoA + N(2)-(3-carboxylatopropionyl)-L-arginine(1-)  (cytoplasm)
   Genes: Q88EI2_PSEPK and Q88EI3_PSEPK

9. R1D836B93, EC 3.5.3.23
   2 H(+) + N(2)-(3-carboxylatopropionyl)-L-arginine(1-) + 2 H2O -> N(2)-succinyl-L-ornithinate(1-) + CO2 + 2 NH4(+)  (cytoplasm)
   Genes: ASTB_PSEPK

10. RB84E9B93, EC 2.6.1.81
   N(2)-succinyl-L-ornithinate(1-) + 2-oxoglutarate -> N-succinyl-L-glutamic 5-semialdehyde(2-) + L-glutamate  (cytoplasm)
   Genes: ARGD_PSEPK

11. REA71AEC6, EC 1.2.1.71
   N-succinyl-L-glutamic 5-semialdehyde(2-) + H2O + NAD(+) -> 2 H(+) + NADH + N-(3-carboxylatopropanoyl)-L-glutamate(3-)  (cytoplasm)
   Genes: ASTD_PSEPK

12. R6DF305B9, EC 3.5.1.96
   N-(3-carboxylatopropanoyl)-L-glutamate(3-) + H2O -> succinate + L-glutamate  (cytoplasm)
   Genes: ASTE_PSEPK